removalofsuperoxideradicals in an organism or community that the file does not name
Subsystem of PlantCoreMetabolism v1.3.0 (NAMlab/PlantEd), a genome-scale metabolic model of an organism or community that the file does not name. It holds 3 reactions.

1. CATAL-RXN:Catalase (CATAL_RXN_x_root), EC 1.11.1.6
   2 HYDROGEN-PEROXIDE => 2 H2O + OXYGEN-MOLECULE  (peroxisome)

2. CATAL-RXN:Catalase (CATAL_RXN_x_stem), EC 1.11.1.6
   2 HYDROGEN-PEROXIDE => OXYGEN-MOLECULE + 2 H2O  (peroxisome)

3. CATAL-RXN:Catalase (CATAL_RXN_x_leaf), EC 1.11.1.6
   2 HYDROGEN-PEROXIDE => OXYGEN-MOLECULE + 2 H2O  (peroxisome)